Cardiolipin Biosynthesis CL(14:1(11Z)/16:1(11Z)/18:1(9Z)/20:1(11Z)) (PW010123)

Organism: Saccharomyces cerevisiae S288C
Source: YMDB

Reactions of these enzymes among the pathway's metabolites:
1. PA(14:1(11Z)/16:1(11Z)) + Hydrogen Ion + Cytidine triphosphate => Pyrophosphate + CDP-DG(14:1(11Z)/16:1(11Z)); enzyme: Phosphatidate cytidylyltransferase (CDS1), Phosphatidate cytidylyltransferase, mitochondrial (TAM41)
2. CDP-DG(14:1(11Z)/16:1(11Z)) + Glycerol 3-phosphate => PGP(14:1(11Z)/16:1(11Z)) + Hydrogen Ion + Cytidine monophosphate; enzyme: CDP-diacylglycerol--glycerol-3-phosphate 3-phosphatidyltransferase (PGS1)
3. PGP(14:1(11Z)/16:1(11Z)) + Water => Phosphate + PG(14:1(11Z)/16:1(11Z)); enzyme: Phosphatidylglycerophosphatase GEP4, mitochondrial (GEP4)
4. PG(14:1(11Z)/16:1(11Z)) + CDP-DG(18:1(9Z)/20:1(11Z)) => Cytidine monophosphate + Hydrogen Ion + CL(14:1(11Z)/16:1(11Z)/18:1(9Z)/20:1(11Z)); enzyme: Cardiolipin synthase (CRD1)
5. CL(14:1(11Z)/16:1(11Z)/18:1(9Z)/20:1(11Z)) => 1-MLCL(0:0/16:0/16:0/16:0); enzyme: Cld1p (N1P9W4)
6. 2-MLCL(16:0/16:0/16:0/0:0) => CL(14:1(11Z)/16:1(11Z)/18:1(9Z)/20:1(11Z)); enzyme: Taz1p (N1NWI7)

Proteins:
Probable 1-acyl-sn-glycerol-3-phosphate acyltransferase (SLC1, YDL052C, P33333); Glycerol-3-phosphate O-acyltransferase 1 (GPT1, YBL011W, P32784); Glycerol-3-phosphate O-acyltransferase 2 (GPT2, YKR067W, P36148); Lysophospholipid acyltransferase (ALE1, YOR175C, Q08548); CDP-diacylglycerol--glycerol-3-phosphate 3-phosphatidyltransferase (PGS1, YCL004W, P25578); Phosphatidate cytidylyltransferase (CDS1, YBR029C, P38221); Cardiolipin synthase (CRD1, YDL142C, Q07560); Lipase 5 (TGL5, YOR081C, Q12043); Lipase 4 (TGL4, YKR089C, P36165); Phosphatidylglycerophosphatase GEP4, mitochondrial (GEP4, YHR100C, P38812); Taz1p (N1NWI7); Cld1p (N1P9W4); Mitochondrial distribution and morphology protein 35 (MDM35, YKL053C-A, O60200); Mitochondrial distribution and morphology protein 10 (MDM10, YAL010C, P18409); Maintenance of mitochondrial morphology protein 1 (MMM1, YLL006W, P41800); Mitochondrial distribution and morphology protein 34 (MDM34, YGL219C, P53083); Phosphatidate cytidylyltransferase, mitochondrial (TAM41, YGR046W, P53230); Protein UPS1, mitochondrial (UPS1, YLR193C, Q05776); Lysophosphatidic acid:oleoyl-CoA acyltransferase 1 (LOA1, YPR139C, Q06508); Mitochondrial distribution and morphology protein 12 (MDM12, YOL009C, Q92328)

Metabolites:
Coenzyme A; Glycerol 3-phosphate; Pyrophosphate; LPA(16:0/0:0); Cytidine triphosphate; Palmityl-CoA; Dihydroxyacetone phosphate; Cytidine monophosphate; NADPH; NADP; hexadec-2-enoyl-CoA; palmitoyl-CoA; hydron; water; phosphate; PA(16:0/16:1(9Z)); CL(14:1(11Z)/16:1(11Z)/18:1(9Z)/20:1(11Z)); 1-MLCL(0:0/16:0/16:0/16:0); 2-MLCL(16:0/16:0/16:0/0:0); CDP-DG(14:1(11Z)/16:1(11Z)); CDP-DG(18:1(9Z)/20:1(11Z)); PA(14:1(11Z)/16:1(11Z)); PGP(14:1(11Z)/16:1(11Z)); PG(14:1(11Z)/16:1(11Z)); Glycerone phosphate